One subsystem of I48 (AGStecher/OMM12-Resource), a genome-scale metabolic model of Bacteroides caecimuris: 26 reactions and 1 gene.

1. Glycerol:NAD+ oxidoreductase, EC 1.1.1.21, 1.1.1.139
   NAD + Glycerol <-> H+ + NADH + D-Glyceraldehyde  (cytosol)
   Genes: QQR16209_1

2. Glycerol:NADP+ oxidoreductase, EC 1.1.1.21, 1.1.1.139
   NADP + Glycerol <-> H+ + NADPH + D-Glyceraldehyde  (cytosol)
   Genes: QQR16209_1

3. Xylitol:NADP+ oxidoreductase, EC 1.1.1.21, 1.1.1.139
   NADP + Xylitol <-> H+ + NADPH + Xylose  (cytosol)
   Genes: QQR16209_1

4. L-Arabitol:NAD+ 1-oxidoreductase, EC 1.1.1.21, 1.1.1.139
   NAD + L-Lyxitol <-> H+ + NADH + L-Arabinose  (cytosol)
   Genes: QQR16209_1

5. L-Arabitol:NADP+ 1-oxidoreductase, EC 1.1.1.21, 1.1.1.139
   NADP + L-Lyxitol <-> H+ + NADPH + L-Arabinose  (cytosol)
   Genes: QQR16209_1

6. D-Glucitol:NADP+ 1-oxidoreductase, EC 1.1.1.21, 1.1.1.139
   NADP + Sorbitol <-> H+ + D-Glucose + NADPH  (cytosol)
   Genes: QQR16209_1

7. Propane-1,2-diol:NAD+ 1-oxidoreductase, EC 1.1.1.21, 1.1.1.139
   NADP + 1,2-Propanediol <-> H+ + NADPH + Lactaldehyde  (cytosol)
   Genes: QQR16209_1

8. Lactaldehyde:NAD+ 1-oxidoreductase, EC 1.1.1.21, 1.1.1.139
   NAD + Lactaldehyde <-> H+ + NADH + 2-Oxopropanal  (cytosol)
   Genes: QQR16209_1

9. (R)-Lactaldehyde:NAD+ oxidoreductase, EC 1.1.1.21, 1.1.1.139
   NAD + D-Lactaldehyde <-> H+ + NADH + 2-Oxopropanal  (cytosol)

10. Lactaldehyde:NAD+ 1-oxidoreductase, EC 1.1.1.21, 1.1.1.139
   NAD + L-Lactaldehyde <-> H+ + NADH + 2-Oxopropanal  (cytosol)
   Genes: QQR16209_1

11. Alditol:NAD+ 1-oxidoreductase, EC 1.1.1.21, 1.1.1.139
   NAD + Alditol <-> H+ + NADH + Aldose  (cytosol)
   Genes: QQR16209_1

12. Alditol:NADP+ 1-oxidoreductase, EC 1.1.1.21, 1.1.1.139
   NADP + Alditol <-> H+ + NADPH + Aldose  (cytosol)
   Genes: QQR16209_1

13. galactitol:NAD+ 1-oxidoreductase, EC 1.1.1.21, 1.1.1.139
   H+ + NADH + Galactose <-> NAD + Dulcose  (cytosol)
   Genes: QQR16209_1

14. galactitol:NADP+ 1-oxidoreductase, EC 1.1.1.21, 1.1.1.139
   H+ + NADPH + Galactose <-> NADP + Dulcose  (cytosol)
   Genes: QQR16209_1

15. galactitol:NAD+ 1-oxidoreductase, EC 1.1.1.21, 1.1.1.139
   H+ + NADH + beta D-Galactose <-> NAD + Dulcose  (cytosol)
   Genes: QQR16209_1

16. galactitol:NAD+ 1-oxidoreductase, EC 1.1.1.21, 1.1.1.139
   H+ + NADH + alpha-D-Galactose <-> NAD + Dulcose  (cytosol)
   Genes: QQR16209_1

17. galactitol:NADP+ 1-oxidoreductase, EC 1.1.1.21, 1.1.1.139
   H+ + NADPH + beta D-Galactose <-> NADP + Dulcose  (cytosol)
   Genes: QQR16209_1

18. galactitol:NADP+ 1-oxidoreductase, EC 1.1.1.21, 1.1.1.139
   H+ + NADPH + alpha-D-Galactose <-> NADP + Dulcose  (cytosol)
   Genes: QQR16209_1

19. xylitol:NADP+ oxidoreductase, EC 1.1.1.21, 1.1.1.139
   NADP + Xylitol <-> H+ + NADPH + alpha-D-Xylose  (cytosol)
   Genes: QQR16209_1

20. xylitol:NADP+ oxidoreductase, EC 1.1.1.21, 1.1.1.139
   NADP + Xylitol <-> H+ + NADPH + beta-D-Xylose  (cytosol)
   Genes: QQR16209_1

21. L-Arabitol:NAD+ 1-oxidoreductase, EC 1.1.1.21, 1.1.1.139
   NAD + L-Lyxitol <-> H+ + NADH + beta-L-Arabinose  (cytosol)
   Genes: QQR16209_1

22. L-Arabitol:NADP+ 1-oxidoreductase, EC 1.1.1.21, 1.1.1.139
   NADP + L-Lyxitol <-> H+ + NADPH + beta-L-Arabinose  (cytosol)
   Genes: QQR16209_1

23. L-Arabitol:NAD+ 1-oxidoreductase, EC 1.1.1.21, 1.1.1.139
   NAD + L-Lyxitol <-> H+ + NADH + alpha-L-Arabinose  (cytosol)
   Genes: QQR16209_1

24. L-Arabitol:NADP+ 1-oxidoreductase, EC 1.1.1.21, 1.1.1.139
   NADP + L-Lyxitol <-> H+ + NADPH + alpha-L-Arabinose  (cytosol)
   Genes: QQR16209_1

25. Propane-1,2-diol:NAD+ 1-oxidoreductase, EC 1.1.1.21, 1.1.1.139
   NADP + (2S)-propane-1,2-diol <-> H+ + NADPH + L-Lactaldehyde  (cytosol)
   Genes: QQR16209_1

26. Propane-1,2-diol:NAD+ 1-oxidoreductase, EC 1.1.1.21, 1.1.1.139
   NADP + (R)-1,2-Propanediol <-> H+ + NADPH + D-Lactaldehyde  (cytosol)
   Genes: QQR16209_1

Subsystem: D-galactose degradation IV